One subsystem of AGORA2 Escherichia coli KTE44, a genome-scale metabolic model of Escherichia coli KTE44, version 2.01: 9 reactions and 11 genes.

- Fe2+ + Protoporphyrin → 2 proton + Protoheme in the cytosol. Ferrochelatase, Cytosol, encoded by WGI_RS19490.
- Farnesyl diphosphate + Water + Protoheme → Heme O + Diphosphate in the cytosol. Heme O synthase (EC 2.5.1.-), encoded by WGI_RS19720.
- L-Glutamate 1-semialdehyde ⇌ 5-Amino-4-oxopentanoate in the cytosol. glutamate-1-semialdehyde aminotransferase (EC 5.4.3.8), encoded by WGI_RS21285.
- 2 5-Amino-4-oxopentanoate → 2 Water + proton + Porphobilinogen in the cytosol. Porphobilinogen Synthase (EC 4.2.1.24), encoded by WGI_RS19985.
- Water + 4 Porphobilinogen → Hydroxymethylbilane + 4 Ammonium in the cytosol. Hydroxymethylbilane Synthase (EC 2.5.1.61, 4.3.1.8), encoded by WGI_RS00815.
- Hydroxymethylbilane → Water + Uroporphyrinogen III in the cytosol. Uroporphyrinogen-Iii Synthase (EC 4.2.1.75), encoded by (WGI_RS00820 or WP_000026049.1) or (WGI_RS20130 or WP_001275859.1).
- 4 proton + Uroporphyrinogen III → 4 Carbon dioxide + Coproporphyrinogen III in the cytosol. Uroporphyrinogen Decarboxylase (Uroporphyrinogen Iii) (EC 4.1.1.37), encoded by WGI_RS20905.
- Coproporphyrinogen III + 2 proton + O2 → 2 Carbon dioxide + 2 Water + Protoporphyrinogen IX in the cytosol. Coproporphyrinogen Oxidase (O2 Required) (EC 1.3.3.3), encoded by WGI_RS07615.
- UroporphyrinogenI + 4 proton → 4 Carbon dioxide + Coproporphyrinogen I in the cytosol. uroporphyrinogen decarboxylase (uroporphyrinogen I) (EC 4.1.1.37), encoded by WGI_RS20905.

Subsystem: Heme synthesis